Organism: Bos taurus
Category: Metabolic
Propagated by homology from PW039794

Description
A triglyceride (TG, triacylglycerol, TAG, or triacylglyceride) is an ester derived from glycerol and three fatty acids. Triglycerides are the main constituents of body fat in humans and other animals, as well as vegetable fat. They are also present in the blood to enable the bidirectional transference of adipose fat and blood glucose from the liver, and are a major component of human skin oils. (Wikipedia) De novo biosynthesis of triglycerides is also known as the phosphatidic acid pathway, and it is mainly associated with the liver and adipose tissue. All membrane-localized enzymes are coloured dark green in the image. First, dihydroxyacetone phosphate (or glycerone phosphate) from glycolysis is used by the cytosolic enzyme glycerol-3-phosphate dehydrogenase [NAD(+)] to synthesize sn-glycerol 3-phosphate. Second, the mitochondrial outer membrane enzyme glycerol-3-phosphate acyltransferase esterifies an acyl-group to the sn-1 position of sn-glycerol 3-phosphate to form 1-acyl-sn-glycerol 3-phosphate (lysophosphatidic acid or LPA). The next three steps are localized to the endoplasmic reticulum membrane. The enzyme 1-acyl-sn-glycerol-3-phosphate acyltransferase converts LPA into phosphatidic acid (1,2-diacyl-sn-glycerol 3-phosphate) by esterifying an acyl-group to the sn-2 position of the glycerol backbone. Next, magnesium-dependent phosphatidate phosphatase catalyzes the conversion of phosphatidic acid into diacylglycerol. Last, the enzyme diacylglycerol O-acyltransferase synthesizes triacylglycerol from diacylglycerol and a fatty acyl-CoA.

Proteins
Glycerol-3-phosphate dehydrogenase [NAD(+)], cytoplasmic (GPD1, Q5EA88)

Metabolites
Anteisopentacosanoyl-CoA; Coenzyme A; DG(a-25:0/16:0/0:0); Dihydroxyacetone phosphate; Glycerol 3-phosphate; Heneicosanoyl-CoA; Hydrogen Ion; LysoPA(a-25:0/0:0); NAD; NADH; PA(a-25:0/16:0); Phosphate; TG(a-25:0/16:0/21:0); Water

Reactions among these elements
1. PA(a-25:0/16:0) + Water => DG(a-25:0/16:0/0:0) + Phosphate; catalyst: Phosphatidate phosphatase
2. DG(a-25:0/16:0/0:0) + Heneicosanoyl-CoA => TG(a-25:0/16:0/21:0) + Coenzyme A; catalyst: Diacylglycerol O-acyltransferase
3. Dihydroxyacetone phosphate + NADH => Glycerol 3-phosphate + NAD; catalyst: Glycerol-3-phosphate dehydrogenase [NAD(+)], cytoplasmic (GPD1)
4. Anteisopentacosanoyl-CoA + Glycerol 3-phosphate => Coenzyme A + LysoPA(a-25:0/0:0); catalyst: Glycerol-3-phosphate acyltransferase (GNPAT)

Pathway: De Novo Triacylglycerol Biosynthesis TG(a-25:0/16:0/21:0) (PW164754)